# Peptidoglycan biosynthesis - Rhodococcus sp. WB1
KEGG pathway rhow00550
Organism: Rhodococcus sp. WB1 (Prokaryotes > Bacteria > Actinomycetota > Rhodococcus)
Projected from a reference pathway through KEGG orthologs, so not all of it need apply to this organism.
Class: Metabolism > Glycan biosynthesis and metabolism

Reactions
  UDP-N-acetyl-alpha-D-glucosamine => UDP-N-acetyl-3-(1-carboxyvinyl)-D-glucosamine. Phosphoenolpyruvate + UDP-N-acetyl-alpha-D-glucosamine <=> UDP-N-acetyl-3-(1-carboxyvinyl)-D-glucosamine + Orthophosphate (R00660, EC 2.5.1.7). Catalysed by UDP-N-acetylglucosamine 1-carboxyvinyltransferase: A4U64_14395.
  UDP-N-acetyl-3-(1-carboxyvinyl)-D-glucosamine => UDP-N-acetylmuramate. UDP-N-acetylmuramate + NAD+ <=> UDP-N-acetyl-3-(1-carboxyvinyl)-D-glucosamine + NADH + H+ (R03191, EC 1.3.1.98). Catalysed by UDP-N-acetylmuramate dehydrogenase: A4U64_05225.
  UDP-N-acetylmuramate => UDP-N-acetylmuramoyl-L-alanine. ATP + UDP-N-acetylmuramate + L-Alanine <=> ADP + Orthophosphate + UDP-N-acetylmuramoyl-L-alanine (R03193, EC 6.3.2.8). Catalysed by UDP-N-acetylmuramate--alanine ligase: A4U64_09400.
  UDP-N-acetylmuramoyl-L-alanine => UDP-N-acetylmuramoyl-L-alanyl-D-glutamate. ATP + UDP-N-acetylmuramoyl-L-alanine + D-Glutamate <=> ADP + Orthophosphate + UDP-N-acetylmuramoyl-L-alanyl-D-glutamate (R02783, EC 6.3.2.9). Catalysed by UDP-N-acetylmuramoylalanine--D-glutamate ligase: A4U64_09385.
  UDP-N-acetylmuramoyl-L-alanyl-gamma-D-glutamyl-L-lysine + D-Alanyl-D-alanine => UDPMurNAc(oyl-L-Ala-D-gamma-Glu-L-Lys-D-Ala-D-Ala). ATP + UDP-N-acetylmuramoyl-L-alanyl-gamma-D-glutamyl-L-lysine + D-Alanyl-D-alanine <=> ADP + Orthophosphate + UDPMurNAc(oyl-L-Ala-D-gamma-Glu-L-Lys-D-Ala-D-Ala) (R04573, EC 6.3.2.10). Catalysed by UDP-N-acetylmuramoyl-tripeptide--D-alanyl-D-alanine ligase: A4U64_09375.
  UDPMurNAc(oyl-L-Ala-D-gamma-Glu-L-Lys-D-Ala-D-Ala) + di-trans,poly-cis-Undecaprenyl phosphate => MurAc(oyl-L-Ala-D-gamma-Glu-L-Lys-D-Ala-D-Ala)-diphospho-undecaprenol. UDPMurNAc(oyl-L-Ala-D-gamma-Glu-L-Lys-D-Ala-D-Ala) + di-trans,poly-cis-Undecaprenyl phosphate <=> UMP + MurAc(oyl-L-Ala-D-gamma-Glu-L-Lys-D-Ala-D-Ala)-diphospho-undecaprenol (R05629, EC 2.7.8.13). Catalysed by phospho-N-acetylmuramoyl-pentapeptide-transferase: A4U64_09380.
  MurAc(oyl-L-Ala-D-gamma-Glu-L-Lys-D-Ala-D-Ala)-diphospho-undecaprenol => Undecaprenyl-diphospho-N-acetylmuramoyl-(N-acetylglucosamine)-L-alanyl-gamma-D-glutamyl-L-lysyl-D-alanyl-D-alanine. MurAc(oyl-L-Ala-D-gamma-Glu-L-Lys-D-Ala-D-Ala)-diphospho-undecaprenol + UDP-N-acetyl-alpha-D-glucosamine <=> Undecaprenyl-diphospho-N-acetylmuramoyl-(N-acetylglucosamine)-L-alanyl-gamma-D-glutamyl-L-lysyl-D-alanyl-D-alanine + UDP (R05662, EC 2.4.1.227). Catalysed by UDP-N-acetylglucosamine--N-acetylmuramyl-(pentapeptide) pyrophosphoryl-undecaprenol N-acetylglucosamine transferase: A4U64_09395.
  Undecaprenyl-diphospho-N-acetylmuramoyl-(N-acetylglucosamine)-L-alanyl-gamma-D-glutamyl-L-lysyl-D-alanyl-D-alanine => Undecaprenyl-diphospho-N-acetylmuramoyl-(N-acetylglucosamine)-L-alanyl-D-isoglutaminyl-L-lysyl-D-alanyl-D-alanine. ATP + Undecaprenyl-diphospho-N-acetylmuramoyl-(N-acetylglucosamine)-L-alanyl-gamma-D-glutamyl-L-lysyl-D-alanyl-D-alanine + Ammonia <=> ADP + Orthophosphate + Undecaprenyl-diphospho-N-acetylmuramoyl-(N-acetylglucosamine)-L-alanyl-D-isoglutaminyl-L-lysyl-D-alanyl-D-alanine (R05030, EC 6.3.5.13). Catalysed by lipid II isoglutaminyl synthase (glutamine-hydrolysing): A4U64_22095; lipid II isoglutaminyl synthase (glutamine-hydrolysing): A4U64_22090.
  UDP-N-acetylmuramoyl-L-alanyl-D-glutamate => UDP-N-acetylmuramoyl-L-alanyl-gamma-D-glutamyl-meso-2,6-diaminopimelate. ATP + UDP-N-acetylmuramoyl-L-alanyl-D-glutamate + meso-2,6-Diaminoheptanedioate <=> ADP + Orthophosphate + UDP-N-acetylmuramoyl-L-alanyl-gamma-D-glutamyl-meso-2,6-diaminopimelate (R02788, EC 6.3.2.13). Catalysed by UDP-N-acetylmuramoyl-L-alanyl-D-glutamate--2,6-diaminopimelate ligase: A4U64_09370.
  UDP-N-acetylmuramoyl-L-alanyl-gamma-D-glutamyl-meso-2,6-diaminopimelate + D-Alanyl-D-alanine => UDP-N-acetylmuramoyl-L-alanyl-D-glutamyl-6-carboxy-L-lysyl-D-alanyl-D-alanine. ATP + UDP-N-acetylmuramoyl-L-alanyl-gamma-D-glutamyl-meso-2,6-diaminopimelate + D-Alanyl-D-alanine <=> ADP + Orthophosphate + UDP-N-acetylmuramoyl-L-alanyl-D-glutamyl-6-carboxy-L-lysyl-D-alanyl-D-alanine (R04617, EC 6.3.2.10). Catalysed by UDP-N-acetylmuramoyl-tripeptide--D-alanyl-D-alanine ligase: A4U64_09375.
  UDP-N-acetylmuramoyl-L-alanyl-D-glutamyl-6-carboxy-L-lysyl-D-alanyl-D-alanine + di-trans,poly-cis-Undecaprenyl phosphate => Undecaprenyl-diphospho-N-acetylmuramoyl-L-alanyl-D-glutamyl-meso-2,6-diaminopimeloyl-D-alanyl-D-alanine. UDP-N-acetylmuramoyl-L-alanyl-D-glutamyl-6-carboxy-L-lysyl-D-alanyl-D-alanine + di-trans,poly-cis-Undecaprenyl phosphate <=> UMP + Undecaprenyl-diphospho-N-acetylmuramoyl-L-alanyl-D-glutamyl-meso-2,6-diaminopimeloyl-D-alanyl-D-alanine (R05630, EC 2.7.8.13). Catalysed by phospho-N-acetylmuramoyl-pentapeptide-transferase: A4U64_09380.
  Undecaprenyl-diphospho-N-acetylmuramoyl-L-alanyl-D-glutamyl-meso-2,6-diaminopimeloyl-D-alanyl-D-alanine => Undecaprenyl-diphospho-N-acetylmuramoyl-(N-acetylglucosamine)-L-alanyl-D-glutamyl-meso-2,6-diaminopimeloyl-D-alanyl-D-alanine. Undecaprenyl-diphospho-N-acetylmuramoyl-L-alanyl-D-glutamyl-meso-2,6-diaminopimeloyl-D-alanyl-D-alanine + UDP-N-acetyl-alpha-D-glucosamine <=> Undecaprenyl-diphospho-N-acetylmuramoyl-(N-acetylglucosamine)-L-alanyl-D-glutamyl-meso-2,6-diaminopimeloyl-D-alanyl-D-alanine + UDP (R05032, EC 2.4.1.227). Catalysed by UDP-N-acetylglucosamine--N-acetylmuramyl-(pentapeptide) pyrophosphoryl-undecaprenol N-acetylglucosamine transferase: A4U64_09395.
  UDP-N-acetyl-3-(1-carboxyvinyl)-D-glucosamine => UDP-N-acetylmuramate. UDP-N-acetylmuramate + NADP+ <=> UDP-N-acetyl-3-(1-carboxyvinyl)-D-glucosamine + NADPH + H+ (R03192, EC 1.3.1.98). Catalysed by UDP-N-acetylmuramate dehydrogenase: A4U64_05225.
  trans,trans-Farnesyl diphosphate => di-trans,poly-cis-Undecaprenyl diphosphate. trans,trans-Farnesyl diphosphate + 8 Isopentenyl diphosphate <=> di-trans,poly-cis-Undecaprenyl diphosphate + 8 Diphosphate (R06447, EC 2.5.1.31). Catalysed by undecaprenyl diphosphate synthase: A4U64_08715.
  di-trans,poly-cis-Undecaprenyl diphosphate => di-trans,poly-cis-Undecaprenyl phosphate. di-trans,poly-cis-Undecaprenyl diphosphate + H2O <=> di-trans,poly-cis-Undecaprenyl phosphate + Orthophosphate (R05627, EC 3.6.1.27). Catalysed by undecaprenyl-diphosphatase: A4U64_11235.

Other genes on the map
  A4U64_08470: D-alanine--D-alanine ligase
  A4U64_09390: cell division protein FtsW [K03588; EC 2.4.99.28]
  A4U64_24305: cell division protein FtsW [K03588; EC 2.4.99.28]
  A4U64_09365: cell division protein FtsI [K03587; EC 3.4.16.4]
  A4U64_24310: penicillin-binding protein [K05364]
  A4U64_21370: D-alanyl-D-alanine carboxypeptidase/D-alanyl-D-alanine-endopeptidase [K07259; EC 3.4.16.4, 3.4.21.-]
